Pyrimidine metabolism in Saccharomyces cerevisiae S288C
Subsystem of The Consensus Genome-Scale Metabolic Model of Yeast (hongzhonglu/digital_cell_course), a genome-scale metabolic model of Saccharomyces cerevisiae S288C. It holds 56 reactions and 32 genes.

reaction | equation | compartment | EC | gene rule | PMID
carbamoyl-phosphate synthase (glutamine-hydrolysing) | 2 ATP + bicarbonate + H2O + L-glutamine → 2 ADP + carbamoyl phosphate + 2 H+ + L-glutamate + phosphate | cytoplasm | 2.1.3.2, 6.3.5.5 | URA2 [YJL130C] and CPA2 [YJR109C] and CPA1 [YOR303W] | -
aspartate carbamoyltransferase | carbamoyl phosphate + L-aspartate → H+ + N-carbamoyl-L-aspartate + phosphate | cytoplasm | 2.1.3.2, 6.3.5.5 | URA2 [YJL130C] | -
dihydroorotase | (S)-dihydroorotate + H2O ⇌ H+ + N-carbamoyl-L-aspartate | cytoplasm | 3.5.2.3 | URA4 [YLR420W] | 2897615
dCMP deaminase | dCMP + H+ + H2O ⇌ ammonium + dUMP | cytoplasm | 3.5.4.12 | DCD1 [YHR144C] | -
thymidylate synthase | 5,10-methylenetetrahydrofolate + dUMP → dihydrofolic acid + dTMP | cytoplasm | 2.1.1.45 | CDC21 [YOR074C] | -
5'-nucleotidase (dTMP) | dTMP + H2O → phosphate + thymidine | cytoplasm | - | YGK1 [YGL101W] or YBR242W | -
thymidine kinase (ATP:thymidine) | ATP + thymidine → ADP + dTMP + H+ | cytoplasm | - | - | -
uridylate kinase (dUMP) | ATP + dUMP → ADP + dUDP | cytoplasm | 2.7.4.14 | URA6 [YKL024C] | -
nucleoside diphosphate kinase | ATP + dUDP ⇌ ADP + dUTP | cytoplasm | 2.7.4.6 | YNK1 [YKL067W] | -
dUTP diphosphatase | dUTP + H2O → diphosphate + dUMP + H+ | cytoplasm | 3.6.1.23 | HAM1 [YJR069C] or DUT1 [YBR252W] | -
5'-nucleotidase (dUMP) | dUMP + H2O → 2'-deoxyuridine + phosphate | cytoplasm | - | - | -
deoxyuridine kinase (ATP:deoxyuridine) | 2'-deoxyuridine + ATP → ADP + dUMP + H+ | cytoplasm | - | - | -
dihydoorotic acid dehydrogenase | (S)-dihydroorotate + fumarate → orotate + succinate | cytoplasm | 1.3.98.1 | URA1 [YKL216W] | 1409592
orotate phosphoribosyltransferase | diphosphate + orotidine 5'-(dihydrogen phosphate) ⇌ orotate + PRPP | cytoplasm | 2.4.2.10 | URA5 [YML106W] or URA10 [YMR271C] | -
uracil phosphoribosyltransferase | PRPP + uracil → diphosphate + UMP | cytoplasm | 2.4.2.9 | FUR1 [YHR128W] | -
UMP kinase | ATP + UMP → ADP + UDP | cytoplasm | 2.7.4.14 | URA6 [YKL024C] | -
nucleoside diphosphatase | H2O + UDP → H+ + phosphate + UMP | Golgi | 3.6.1.42 | GDA1 [YEL042W] | -
nucleoside diphosphate kinase | ATP + dTDP → ADP + dTTP | cytoplasm | 2.7.4.6 | YNK1 [YKL067W] | -
nucleoside-diphosphate kinase (ATP:UDP) | ATP + UDP → ADP + UTP | cytoplasm | 2.7.4.6 | YNK1 [YKL067W] | -
CTP synthase (glutamine) | ATP + H2O + L-glutamine + UTP → ADP + CTP + 2 H+ + L-glutamate + phosphate | cytoplasm | 6.3.4.2 | URA7 [YBL039C] or URA8 [YJR103W] | -
ribonucleoside-triphosphate reductase (CTP) | CTP + H+ + TRX1 → dCTP + H2O + TRX1 disulphide | cytoplasm | - | TRX2 [YGR209C] | -
CTP synthase (NH3) | ammonium + ATP + UTP → ADP + CTP + 2 H+ + phosphate | cytoplasm | 6.3.4.2 | URA7 [YBL039C] or URA8 [YJR103W] | -
ribonucleoside-triphosphate reductase (UTP) | H+ + UTP + TRX1 → dUTP + H2O + TRX1 disulphide | cytoplasm | - | TRX2 [YGR209C] | -
orotidine-5'-phosphate decarboxylase | H+ + orotidine 5'-(dihydrogen phosphate) → carbon dioxide + UMP | cytoplasm | 4.1.1.23 | URA3 [YEL021W] | -
ribonucleotide reductase | CDP + H+ + TRX1 → dCDP + H2O + TRX1 disulphide | nucleus | 1.17.4.1 | RNR1 [YER070W] or RNR4 [YGR180C] or RNR3 [YIL066C] or RNR2 [YJL026W] | -
UMP kinase | ATP + UMP → ADP + UDP | nucleus | 2.7.4.14 | URA6 [YKL024C] | -
uridylate kinase (dUMP) | ATP + dUMP → ADP + dUDP | nucleus | 2.7.4.14 | URA6 [YKL024C] | -
5'-nucleotidase (dCMP) | dCMP + H2O → deoxycytidine + phosphate | cytoplasm | - | YGK1 [YGL101W] or YBR242W | -
CMP nucleosidase | CMP + H2O → cytosine + ribose-5-phosphate | cytoplasm | - | - | -
cytosine deaminase | cytosine + H+ + H2O → ammonium + uracil | cytoplasm | 3.5.4.1 | FCY1 [YPR062W] | -
yUMP synthetase | ribose-5-phosphate + uracil ⇌ H2O + pseudouridine 5'-phosphate | cytoplasm | 5.4.99.-, 5.4.99.25, 5.4.99.44, 5.4.99.45 | DEG1 [YFL001W] or PUS2 [YGL063W] or PUS4 [YNL292W] or PUS1 [YPL212C] | -
pyrimidine-nucleoside phosphorylase (uracil) | phosphate + uridine ⇌ alpha-D-ribose 1-phosphate(2-) + uracil | cytoplasm | - | - | -
cytidylate kinase (CMP) | ATP + CMP → ADP + CDP | cytoplasm | - | URA6 [YKL024C] | -
nucleoside diphosphate kinase | ATP + CDP → ADP + CTP | cytoplasm | 2.7.4.6 | YNK1 [YKL067W] | -
ribonucleotide reductase | CDP + H+ + TRX1 → dCDP + H2O + TRX1 disulphide | cytoplasm | 1.17.4.1 | RNR1 [YER070W] or RNR4 [YGR180C] or RNR3 [YIL066C] or RNR2 [YJL026W] | -
nucleoside diphosphate kinase | ATP + dCDP → ADP + dCTP | cytoplasm | 2.7.4.6 | YNK1 [YKL067W] | -
cytidylate kinase (dCMP) | ATP + dCMP ⇌ ADP + dCDP | cytoplasm | - | URA6 [YKL024C] | -
alkaline phosphatase | H2O + uridine 2'-phosphate → phosphate + uridine | cytoplasm | 3.1.3.- | - | -
uridine kinase (ATP:uridine) | ATP + uridine → ADP + H+ + UMP | cytoplasm | 2.7.1.48 | DAS2 [YDR020C] or URK1 [YNR012W] | -
uridine kinase (GTP:uridine) | GTP + uridine → GDP + H+ + UMP | cytoplasm | 2.7.1.48 | DAS2 [YDR020C] or URK1 [YNR012W] | -
Uridine 3'-monophosphate phosphohydrolase | H2O + 3'-UMP → phosphate + uridine | cytoplasm | 3.1.3.6 | - | -
alkaline phosphatase | H2O + cytidine 2'-phosphate → cytidine + phosphate | cytoplasm | 3.1.3.- | - | -
cytidine kinase (GTP) | cytidine + GTP → CMP + GDP + H+ | cytoplasm | 2.7.1.48 | URK1 [YNR012W] | -
cytidine kinase (ATP) | ATP + cytidine → ADP + CMP + H+ | cytoplasm | 2.7.1.48 | URK1 [YNR012W] or DAS2 [YDR020C] | -
deoxynucleotide 3'-phosphatase | H2O + thymidine 3'-monophosphate → phosphate + thymidine | cytoplasm | 3.1.3.34 | - | -
nucleotide-specific phosphatase (thymidine 5'-monophosphate) | H2O + thymidine 5'-monophosphate → phosphate + thymidine | cytoplasm | - | - | -
5-methylcytosine deaminase | H+ + H2O + 5-methylcytosine → ammonium + thymine | cytoplasm | 3.5.4.1 | FCY1 [YPR062W] | -
nucleoside diphosphate kinase | ATP + CDP → ADP + CTP | mitochondrion | 2.7.4.6 | YNK1 [YKL067W] | -
nucleoside diphosphate kinase | ATP + dADP → ADP + dATP | mitochondrion | 2.7.4.6 | YNK1 [YKL067W] | -
nucleoside diphosphate kinase | ATP + dCDP → ADP + dCTP | mitochondrion | 2.7.4.6 | YNK1 [YKL067W] | -
nucleoside diphosphate kinase | ATP + dGDP → ADP + dGTP | mitochondrion | 2.7.4.6 | YNK1 [YKL067W] | -
nucleoside diphosphate kinase | ATP + dTDP → ADP + dTTP | mitochondrion | 2.7.4.6 | YNK1 [YKL067W] | -
nucleoside diphosphate kinase | ATP + GDP → ADP + GTP | mitochondrion | 2.7.4.6 | YNK1 [YKL067W] | -
nucleoside diphosphate kinase | ATP + IDP → ADP + ITP | mitochondrion | 2.7.4.6 | YNK1 [YKL067W] | -
nucleoside diphosphate kinase | ATP + dIDP ⇌ ADP + dITP | mitochondrion | 2.7.4.6 | YNK1 [YKL067W] | -
nucleoside diphosphate kinase | ATP + dUDP ⇌ ADP + dUTP | mitochondrion | 2.7.4.6 | YNK1 [YKL067W] | -

Genes: URA2, CPA2, CPA1, URA7, URA8, URK1, FCY1, DCD1, URA4, HAM1, DUT1, URA1, GDA1, YNK1, URA5, URA10, URA3, TRX2, RNR1, RNR4, RNR3, RNR2, CDC21, URA6, FUR1, DAS2, DEG1, PUS2, PUS4, PUS1, YGK1, YBR242W